Alanine and aspartate metabolism in Staphylococcus aureus M0646
Subsystem of AGORA2 Staphylococcus aureus M0646, a genome-scale metabolic model of Staphylococcus aureus M0646, version 2.01. It holds 8 reactions and 8 genes.

1. L-alanine dehydrogenase, EC 1.4.1.1
   L-alanine + H2O + NAD+ -> H+ + NADH + Ammonium + Pyruvate  (cytosol)
   Genes: 1214901.3.48.peg or 1214901.3.2453.peg

2. Alanine Racemase, EC 5.1.1.1
   L-alanine <-> D-alanine  (cytosol)
   Genes: 1214901.3.390.peg
   Rhea 20252; KEGG R00401; MetaNetX MNXR95693

3. D-alanine--D-alanine ligase (EC 6.3.2.4)
   2 D-alanine + ATP -> ADP + D-Alanyl-D-alanine + H+ + phosphate  (cytosol)
   MetaNetX MNXR614

4. Argininosuccinate Lyase, EC 4.3.2.1
   N(omega)-(L-Arginino)succinate <-> L-arginine + Fumarate  (cytosol)
   Genes: 1214901.3.1912_26.peg or 1214901.3.245_25.peg
   Rhea 24023; KEGG R01086; MetaNetX MNXR95948

5. Argininosuccinate Synthase, EC 6.3.4.5
   L-aspartate + ATP + L-citrulline -> AMP + N(omega)-(L-Arginino)succinate + H+ + Diphosphate  (cytosol)
   Genes: 1214901.3.1913_23.peg
   Rhea 10935; KEGG R01954; MetaNetX MNXR95949

6. Asparagine Synthase (Glutamine-Hydrolysing), EC 6.3.5.4
   L-aspartate + ATP + L-glutamine + H2O -> AMP + L-asparagine + L-glutamate + H+ + Diphosphate  (cytosol)
   Rhea 12231; KEGG R00578; MetaNetX MNXR96059

7. L-Asparagine Amidohydrolase / Cyanoamino Acid Metabolism / Nitrogen Metabolism Ec:3.5.1.1 Ec:3.5.1.38
   L-asparagine + H2O -> L-aspartate + Ammonium  (cytosol)
   Genes: 1214901.3.2491_15.peg
   MetaNetX MNXR81754

8. Aspartate Transaminase, EC 2.6.1.1
   2-Oxoglutarate + L-aspartate <-> L-glutamate + Oxaloacetate  (cytosol)
   Genes: 1214901.3.274.peg
   Rhea 21827; KEGG R00355; MetaNetX MNXR96079